SRR9222047.asm1 (Gibbons-Lab/2021_microbiome_course_data), a genome-scale metabolic model of an organism or community that the file does not name: subsystems with one or two reactions
The model file names no subsystems; reactions are grouped by the subsystem or pathway that their identifiers have in BiGG, VMH, KEGG or MetaCyc, so a group may be only a fragment of its pathway.

- 3-Hydroxypropanal + H+ + NADH ⇌ 1,3-Propanediol + NAD+ in the cytosol. 1,3-propanediol dehydrogenase (EC 1.1.1.202), encoded by k141_25_78.
- ATP + Phosphate + Pyruvate → AMP + H+ + Phosphoenolpyruvate + Diphosphate in the cytosol. Pyruvate,phosphate dikinase. (EC 2.7.9.1), encoded by k141_35_410.
Subsystem: Central Metabolism

- 2-Dehydropantoate ⇌ 3-Methyl-2-oxobutanoate + Formaldehyde in the cytosol. 2-dehydropantoate formaldehyde-lyase (3-methyl-2-oxobutanoate-forming) (EC 2.1.2.11, 4.1.2.12), no gene assigned.
- H+ + N-Pantothenoylcysteine ⇌ CO2 + Pantetheine in the cytosol. PNCDC_1, no gene assigned.
Subsystem: Pantothenate and CoA biosynthesis

- 4-Aminobutanal + H2O + NADP+ ⇌ 4-Aminobutanoate + 2 H+ + NADPH in the cytosol. 4-Aminobutyraldehyde:NAD+ oxidoreductase (EC 1.2.1.3), encoded by k141_35_411.
Subsystem: Urea cycle and metabolism of amino groups

- N-Acetyl-D-glucosamine 6-phosphate ⇌ N-Acetyl-D-glucosamine 1-phosphate in the cytosol. Phosphoacetylglucosamine mutase (EC 5.4.2.3), encoded by k141_35_426.
Subsystem: Aminosugars metabolism

- ATP + CoA + Tetradecanoate (n-C14:0) → AMP + Diphosphate + Tetradecanoyl-CoA (n-C14:0CoA) in the cytosol. Fatty acid  CoA ligase  tetradecanoate, encoded by k141_44_6.
- NAD+ + Tetradecanoyl-CoA (n-C14:0CoA) ⇌ H+ + NADH + Trans-Tetradec-2-enoyl-CoA in the cytosol. Acyl-CoA dehydrogenase (tetradecanoyl-CoA) (EC 1.3.99.3), no gene assigned.
Subsystem: Fatty Acid Degradation

- FMN C17H19N4O9P + H2O → Phosphate + Riboflavin C17H20N4O6 in the cytosol. Acid phosphatase (FMN) (EC 3.1.3.102, 3.1.3.2), encoded by k141_13_31 or k141_43_61 or k141_8_94.
Subsystem: Riboflavin metabolism

- O-Acetyl-L-serine + Selenide → Acetate + Selenocysteine in the cytosol. O3-Acetyl-L-serine acetate-lyase (adding hydrogen sulfide), cytosol (EC 2.5.1.47), encoded by k141_49_5.
- NADPH + Selenocysteine → L-Alanine + NADP+ + Selenide in the cytosol. Selenocysteine lyase (nadph), encoded by k141_49_167.
Subsystem: Selenoamino acid metabolism

- R Acetoin + CoA + NAD+ → Acetaldehyde + Acetyl-CoA + H+ + NADH in the cytosol. Acetoin dehydrogenase, encoded by (k141_43_79 and k141_43_80) or (k141_43_79 and k141_43_80 and k141_43_81 and k141_43_82).
Subsystem: Alternate Carbon, Butanediol Metabolism

- Acetyl phosphate + H2O → Acetate + H+ + Phosphate in the cytosol. Acylphosphatase (2) (EC 3.6.1.7), encoded by k141_49_103.
Subsystem: Pyruvate Met

- Adenosyl cobinamide + H2O ⇌ Adenosyl-cobyric acid + 1-Aminopropan-2-ol in the cytosol. MNXR85327 (EC 3.5.1.90), encoded by k141_35_444.
Subsystem: Vitamins & Cofactor Biosynthesis

- 5-amino-1-(5-phospho-D-ribosyl)imidazole + H2O → 4-Amino-5-hydroxymethyl-2-methylpyrimidine + Glycolaldehyde + 0.5 O2 + Phosphate in the cytosol. 4 amino 5 hydroxymethyl 2 methylpyrimidine synthetase, encoded by k141_44_19.
- Fe2+ + Protoporphyrin → 2 H+ + Protoheme in the cytosol. Heme B synthesis reaction (EC 4.99.1.1), encoded by k141_7_106.
Subsystem: Coenzymes and prosthetic groups

- O Acetyl L homoserine + Hydrogen sulfide → Acetate + L-Homocysteine + H+ in the cytosol. O-aceytlhomoserine thiol lyase, encoded by k141_7_129.
Subsystem: Amino acid metabolism: Cysteine and Methionine metabolism

- 5-amino-1-(5-phospho-D-ribosyl)imidazole + CO2 ⇌ 5-amino-1-(5-phospho-D-ribosyl)imidazole-4-carboxylate + H+ in the cytosol. Phosphoribosylaminoimidazole carboxylase (EC 4.1.1.21), encoded by k141_14_18 or k141_14_19 or (k141_14_18 and k141_14_19).
Subsystem: IMP Biosynthesis

- Adenosine 5'-phosphosulfate + Reduced thioredoxin → AMP + 2 H+ + Sulfite + Oxidized thioredoxin in the cytosol. Adenosine 5'-phosphosulfate reductase; (EC 1.8.4.10), encoded by k141_20_5.
- Methanethiol + 3 H2O + 3 NADP+ ⇌ 4 H+ + Methanesulfonate + 3 NADPH in the cytosol. Metanesulfonate reductase  NADPH2 (EC 1.8.2.2), no gene assigned.
Subsystem: Sulfur metabolism

- L-Arabinose + H+ + NADPH → L Arabinitol + NADP+ in the cytosol. Arabinose reductase (EC 1.1.1.2, 1.1.1.21), encoded by k141_0_64 or k141_35_67.
Subsystem: Pentose and glucuronate interconversions

- Betaine aldehyde + H2O + NADP+ → Glycine betaine + 2 H+ + NADPH in the cytosol. Betaine-aldehyde dehydrogenase (EC 1.2.1.8), encoded by k141_35_411.
Subsystem: Alternate Carbon and Nitrogen source, Amines and Polyamines Metabolism

- H2O [cytosol] + 4 UDPglucose [cytosol] → Cellulose (n=4 repeating units) [periplasm] + 4 H+ [cytosol] + 4 UDP [cytosol]. Cellulose synthase  UDP forming, encoded by k141_27_11.
Subsystem: Cell Envelope Biosynthesis, Cellulose Metabolism

- Choline + NAD+ → Betaine aldehyde + H+ + NADH in the cytosol. Choline dehydrogenase (EC 1.1.1.1), encoded by k141_25_78.
Subsystem: Other Amino Acid Metabolism

- Choline + FAD → Betaine aldehyde + FADH2 in the cytosol. Choline dehydrogenase  FAD dependent (EC 1.1.99.1), encoded by k141_0_74.
Subsystem: Other function

- 2 H+ [cytosol] + Menaquinol 7 [cytosol] + 0.5 O2 [cytosol] → H2O [cytosol] + 2 H+ [extracellular space] + Menaquinone 7 [cytosol]. Menaquinol oxidase  71 protons, encoded by k141_35_168 and k141_49_80.
Subsystem: Membrane bioenergetics

- FAD + H2O + D-Methionine → 2-keto-4-methylthiobutyrate + FADH2 + Ammonium in the cytosol. D Amino acid dehydrogenase  D met, no gene assigned.
Subsystem: Alternate Carbon and Nitrogen source, D Amino acids Metabolism

- 5,6-dihydrouracil + NADP+ ⇌ H+ + NADPH + Uracil in the cytosol. Dihydrouracil dehydrogenase (NADP) (EC 1.3.1.2), encoded by k141_7_118.
- N-Carbamoyl-beta-alanine + H2O + 2 H+ → Beta-Alanine + CO2 + Ammonium in the cytosol. B-ureidopropionase (EC 3.5.1.6), no gene assigned.
Subsystem: Pyrimidine catabolism

- 2,3-diketo-5-methylthio-1-phosphopentane + H2O → 1,2-Dihydroxy-5-(methylthio)pent-1-en-3-one + Phosphate in the cytosol. Enolase-phosphatase E1 (EC 3.1.3.77), no gene assigned.
Subsystem: Methionine Salvage

- Oxidized ferredoxin + Hydrogen → Reduced ferredoxin + 2 H+ in the cytosol. FNRR3, no gene assigned.
- H+ + NADPH + Succinyl-CoA ⇌ CoA + NADP+ + Succinic semialdehyde in the cytosol. Succinyl-coA reductase (NADPH) (EC 1.2.1.76), encoded by k141_25_78 or k141_35_411.
Subsystem: Oxidoreduction of electron transfer metabolites

- Farnesyl diphosphate + Isopentenyl diphosphate → Geranylgeranyl diphosphate + Diphosphate in the cytosol. Farnesyltranstransferase (EC 2.5.1.29), encoded by k141_35_477 or k141_49_150.
- Acetoacetyl-CoA + Acetyl-CoA + H2O → CoA + H+ + Hydroxymethylglutaryl CoA in the cytosol. Hydroxymethylglutaryl CoA synthase (EC 2.3.3.10), encoded by k141_35_206.
Subsystem: Cholesterol metabolism

- Glutaryl-CoA mitochondria ⇌ Crotonoyl-CoA + CO2 + H+ in the cytosol. GCDH, no gene assigned.
Subsystem: Lysine degradation

- Adenosyl cobinamide + GTP ⇌ Adenosyl cobinamide phosphate + GDP + H+ in the cytosol. GDOCBIK, no gene assigned.
Subsystem: Vitamin B12 and protoheme metabolism

- 2 Oxoadipate + H+ + Lipoamide → S-Glutaryldihydrolipoamide + CO2 in the cytosol. 2 Oxoadipatelipoamde 2 oxidoreductase decarboxylating and acceptor succinylating (EC 1.2.4.2), encoded by k141_43_81.
- S-Glutaryldihydrolipoamide + CoA ⇌ Dihydrolipoamide + Glutaryl-CoA mitochondria in the cytosol. Glutaryl CoAdihydrolipoamide S succinyltransferase (EC 2.3.1.61), encoded by k141_43_81.
Subsystem: Lysine metabolism

- 2 Glyoxylate + H+ → 2-Hydroxy-3-oxopropanoate + CO2 in the cytosol. Glyoxalate carboligase (EC 4.1.1.47), encoded by k141_7_85.
- ATP + (R)-Glycerate → 3-Phospho-D-glycerate + ADP + H+ in the cytosol. Glycerate kinase (EC 2.7.1.31), encoded by k141_35_258.
Subsystem: Glyoxylate Metabolism

- Glyoxylate + H+ + NADH + Ammonium → Glycine + H2O + NAD+ in the cytosol. Gylcine dehydrogenase (deamidating), encoded by k141_35_179.
Subsystem: Photorespiration/Glyoxylate Degredation

- 2 Reduced glutathione + Hydrogen peroxide → Oxidized glutathione + 2 H2O in the extracellular space. Glutathione peroxidase (EC 1.11.1.9), encoded by k141_0_42.
- 2 Reduced glutathione + Hydrogen peroxide → Oxidized glutathione + 2 H2O in the cytosol. Glutathione peridoxase (EC 1.11.1.9), encoded by k141_0_42 or k141_15_36.
Subsystem: Glutathione metabolism

- (3S)-3-Hydroxyadipyl-CoA → Hydrogen + 3-Oxoadipyl-CoA in the cytosol. 3-hydroxyadipyl-CoA dehydrogenase, encoded by k141_35_9.
Subsystem: Phenylacetyl-CoA pathway

- Mercaptopyruvate + Sulfite → Pyruvate + Thiosulfate in the cytosol. 3-Mercaptopyruvate:Cyanide Sulfurtransferase, no gene assigned.
Subsystem: Sulfite metabolism

- Isocitrate + NAD+ ⇌ 2-Oxoglutarate + CO2 + NADH in the cytosol. Isocitrate dehydrogenase (NAD) (EC 1.1.1.286, 1.1.1.41), encoded by k141_35_408.
Subsystem: Citrate cycle (TCA cycle)

- (S)-3-Methyl-2-oxopentanoate + L-Glutamate ⇌ 2-Oxoglutarate + L-Isoleucine in the cytosol. Branched-chain-amino-acid transaminase, encoded by k141_35_221.
Subsystem: Stickland Reaction

- H+ [periplasm] + Indole [cytosol] → H+ [cytosol] + Indole [extracellular space]. Indole transport out via proton antiport  cytosolexternal, encoded by k141_0_56.
- ATP [cytosol] + H2O [cytosol] + Phenylethyl alcohol [cytosol] → ADP [cytosol] + H+ [cytosol] + Phenylethyl alcohol [extracellular space] + Phosphate [cytosol]. Phenylethanol extrusiont via ABC system, encoded by k141_49_128.
Subsystem: Transport, solvent extrusion

- Acetyl-CoA + 20 H+ + 7 Malonyl CoA + 14 NADPH → 7 CO2 + 8 CoA + 6 H2O + Hexadecanoate (n-C16:0) + 14 NADP+ in the cytosol. B-ketoacyl synthetase (palmitate, n-C16:0) (EC 2.3.1.41, 2.3.1.85), encoded by (k141_35_11 and k141_35_16) or (k141_35_14 and k141_35_15 and k141_35_16) or (k141_35_11 and k141_35_14 and k141_35_15 and k141_35_16 and k141_35_18).
Subsystem: Fatty acid elongation

- ATP + (R)-3-Hydroxybutanoate + 2 L-Lysine + 2 NADP+ + 3.5 O2 + Octanoyl-CoA (n-C8:0CoA) + Salicylate + L-Serine → ADP + Carboxymycobactin T (R=8 carbon, final carbon is carboxyl group) + CO2 + CoA + 5 H2O + 2 H+ + 2 NADPH + Phosphate in the cytosol. MCBTS3, encoded by k141_44_6.
Subsystem: Membrane Metabolism

- 2-C-methyl-D-erythritol 2,4-cyclodiphosphate + Reduced ferredoxin + H+ ⇌ Oxidized ferredoxin + 1-hydroxy-2-methyl-2-(E)-butenyl 4-diphosphate + H2O in the cytosol. MECDPDH4E, no gene assigned.
- 2-C-methyl-D-erythritol 2,4-cyclodiphosphate + NADPH → 1-hydroxy-2-methyl-2-(E)-butenyl 4-diphosphate + H2O + NADP+ in the cytosol. 2C-methyl-D-erythritol 2,4 cyclodiphosphate dehydratase, no gene assigned.
Subsystem: Terpenoid backbone biosynthesis

- D-Mannitol + NAD+ → D-Fructose + H+ + NADH in the cytosol. Mannitol dehydrogenase (fructose) (EC 1.1.1.11, 1.1.1.67), encoded by k141_7_89.
- D-Mannitol + NAD+ ⇌ H+ + D-Mannose + NADH in the cytosol. Mannitol dehydrogenase (EC 1.1.1.255), encoded by k141_7_89.
Subsystem: Mannitol Metabolism

- 2 H+ + 5,10-Methylenetetrahydrofolate + NADPH → 5-Methyltetrahydrofolate + NADP+ in the cytosol. 5, 10 methylenetetrahydrofolate reductase NADPH (EC 1.5.1.20), encoded by k141_7_6.
Subsystem: Cofactor biosynthesis: Folate biosynthesis

- H+ + Nicotinate + 5-Phospho-alpha-D-ribose 1-diphosphate ⇌ Nicotinate D-ribonucleotide + Diphosphate in the cytosol. NAPRTase (rev) (EC 2.4.2.11), encoded by k141_49_120.
- L-Aspartate + NAD+ → 2 H+ + Iminoaspartate + NADH in the cytosol. L-aspartate oxidase (EC 1.4.1.21), no gene assigned.
Subsystem: Nicotinate and nicotinamide metabolism

- H+ + Ammonia ⇌ Ammonium in the cytosol. Ammomnium proton dissociation, spontaneous (no gene).
Subsystem: Other

- ATP + H2O → ADP + H+ + Phosphate in the cytosol. Nucleoside-triphosphatase (ATP) (EC 3.6.1.15, 3.6.1.3, 3.6.1.5, 3.6.1.8, 3.6.3.1, 3.6.3.10, 3.6.3.11, 3.6.3.12, 3.6.3.14, 3.6.3.15, 3.6.3.16, 3.6.3.17, 3.6.3.18, 3.6.3.19, 3.6.3.2, 3.6.3.20, 3.6.3.21, 3.6.3.22, 3.6.3.23, 3.6.3.24, 3.6.3.25, 3.6.3.26, 3.6.3.27, 3.6.3.28, 3.6.3.29, 3.6.3.3, 3.6.3.30, 3.6.3.31, 3.6.3.32, 3.6.3.33, 3.6.3.34, 3.6.3.35, 3.6.3.36, 3.6.3.37, 3.6.3.38, 3.6.3.39, 3.6.3.4, 3.6.3.40, 3.6.3.41, 3.6.3.42, 3.6.3.43, 3.6.3.44, 3.6.3.46, 3.6.3.47, 3.6.3.48, 3.6.3.49, 3.6.3.5, 3.6.3.50, 3.6.3.51, 3.6.3.52, 3.6.3.53, 3.6.3.54, 3.6.3.6, 3.6.3.7, 3.6.3.8, 3.6.3.9, 3.6.4.1, 3.6.4.10, 3.6.4.11, 3.6.4.12, 3.6.4.13, 3.6.4.2, 3.6.4.3, 3.6.4.4, 3.6.4.5, 3.6.4.6, 3.6.4.7, 3.6.4.8, 3.6.4.9), encoded by k141_39_2 or k141_52_3.
- ATP + H2O → ADP + H+ + Phosphate in the cytosol. ATP maintenance requirement (EC 3.6.1.15, 3.6.1.3, 3.6.1.5), no gene assigned.
Subsystem: Biomass and maintenance functions

- ATP [cytosol] + H2O [cytosol] + Ornithine [extracellular space] → ADP [cytosol] + H+ [cytosol] + Ornithine [cytosol] + Phosphate [cytosol]. Ornithine transport via ABC system (EC 3.6.3.21), encoded by k141_51_23.
Subsystem: ORN transport

- 2-Oxoglutarate + Pyridoxamine 5'-phosphate → D-Glutamate + Pyridoxal 5'-phosphate in the cytosol. P52O, no gene assigned.
Subsystem: Vitamin B6 metabolism

- ATP + Bicarbonate + Pyruvate → ADP + H+ + Oxaloacetate + Phosphate in the cytosol. Pyruvate carboxylase (EC 6.4.1.1), encoded by k141_35_17 or k141_35_19.
- Dihydrolipoamide + NAD+ → H+ + Lipoamide + NADH in the cytosol. Pyruvate dehydrogenase (dihydrolipoamide dehydrogenase) reversible (EC 1.8.1.4), encoded by k141_35_182 or k141_43_82.
Subsystem: TCA cycle

- CoA + FMN C17H19N4O9P + H+ + Pyruvate → Acetyl-CoA + CO2 + Reduced FMN in the cytosol. PDH2, no gene assigned.
Subsystem: Glycolysis

- H+ + Lipoamide + Pyruvate → S-Acetyldihydrolipoamide + CO2 in the cytosol. Pyruvate dehydrogenase (lipoamide) (EC 1.2.4.1), encoded by k141_43_80 or k141_43_82.
- S-Acetyldihydrolipoamide + CoA ⇌ Acetyl-CoA + Dihydrolipoamide in the cytosol. Pyruvate dehydrogenase (dihydrolipoamide) reversible (EC 2.3.1.12, 2.3.1.168), encoded by k141_43_81.
Subsystem: Gluconeogenesis

- H2O + Phenethylamine + Pyrroloquinoline-quinone → Ammonium + Phenylacetaldehyde + Reduced pyrroloquinoline-quinone in the periplasm. Phenethylamine pqq  oxidoreductase  deaminating, no gene assigned.
Subsystem: Aromatic Compounds Degradation, Phenylacetyl CoA Catabolom

- Bicarbonate + Phosphoenolpyruvate → Oxaloacetate + Phosphate in the cytosol. Phosphoenolpyruvate carboxylase, encoded by k141_35_381.
Subsystem: Pyruvate metabolism/TCA Reactions

- D-4'-Phosphopantothenate + ATP + L-Cysteine → N-((R)-4-Phosphopantothenoyl)-L-cysteine + AMP + H+ + Diphosphate in the cytosol. 4'-Phosphopantothenate:L-cysteine ligase (EC 6.3.2.5), encoded by k141_7_10.
Subsystem: CoA Biosynthesis

- Alpha-D-Ribose 5-phosphate + Uracil → H2O + Pseudouridine 5 phosphate in the cytosol. Pseudouridylate synthase, encoded by k141_13_42 or k141_35_156.
Subsystem: Translation

- H2O + Raffinose → D-Fructose + Melibiose in the cytosol. Raffinose hydrolyzing enzyme (EC 3.2.1.26), encoded by k141_39_56 or k141_44_56.
Subsystem: Raffinose Metabolism

- 2 H+ + 2 Superoxide anion → Hydrogen peroxide + O2 in the cytosol. Superoxide dismutase (EC 1.15.1.1), encoded by k141_35_383.
Subsystem: ROS Detoxification

- Pyruvate + L-Serine → L-Alanine + Hydroxypyruvate in the cytosol. Serine-pyruvate aminotransferase (EC 2.6.1.51), no gene assigned.
Subsystem: Alanine, aspartate and glutamate metabolism

- 3 H2O + Hydrogen sulfide + 3 NADP+ ⇌ 5 H+ + 3 NADPH + Sulfite in the cytosol. Sulfite reductase  NADPH2 (EC 1.8.1.2), no gene assigned.
Subsystem: Phosphate and sulfur

- H2O + Thiamin monophosphate → Phosphate + Thiamin in the cytosol. Thiamin phosphatase (EC 3.1.3.2), no gene assigned.
- ATP + Thiamin → AMP + H+ + Thiamine diphosphate in the cytosol. Thiamine diphosphokinase (EC 2.7.6.2), encoded by k141_39_4.
Subsystem: Thiamine metabolism

- 2-Oxoglutarate + L-Tryptophan ⇌ L-Glutamate + Indolepyruvate in the cytosol. Tryptophan transaminase (EC 2.6.1.27), encoded by k141_14_5 or k141_7_28.
Subsystem: Tryptophan metabolism

- H2O + UDP-N-acetyl-D-glucosamine ⇌ N-Acetyl-D-mannosamine + H+ + UDP in the cytosol. UDP-N-acetyl-D-glucosamine 2-epimerase (Hydrolysis) (EC 3.2.1.183, 5.1.3.14, 5.1.3.7), encoded by k141_0_65 or k141_35_389.
- UDP-N-acetyl-D-glucosamine ⇌ UDP-N-acetyl-D-galactosamine in the cytosol. UDP-N-acetylglucosamine 4-epimerase (EC 5.1.3.2, 5.1.3.7), encoded by k141_0_65 or k141_36_6.
Subsystem: Aminosugar metabolism

- H+ + NADH + UDP-N-acetyl-3-O-(1-carboxyvinyl)-D-glucosamine → NAD+ + UDP-N-acetylmuramate in the cytosol. UAGHD, encoded by k141_51_71.
Subsystem: Amino sugar and nucleotide sugar metabolism

- Undecaprenyl-diphospho-N-acetylmuramoyl-L-alanyl-gamma-D-glutamyl-L-lysyl-D-alanyl-D-alanine + UDP-N-acetyl-D-glucosamine → H+ + Undecaprenyl-diphospho-N-acetylmuramoyl-(N-acetylglucosamine)-L-alanyl-gamma-D-glutamyl-L-lysyl-D-alanyl-D-alanine + UDP in the cytosol. UDP-N-acetylglucosamine-N-acetylmuramyl-(pentapeptide)pyrophosphoryl-undecaprenol N-acetylglucosamine transferase (EC 2.4.1.227), no gene assigned.
Subsystem: Peptidoglycan Metabolism

- H2O + 2 H+ + Urea → CO2 + 2 Ammonium in the cytosol. Urease (EC 3.5.1.5), encoded by (k141_49_70 and k141_49_73 and k141_49_74) or (k141_49_73 and k141_49_74 and k141_49_75) or (k141_49_69 and k141_49_70 and k141_49_71 and k141_49_72) or (k141_49_70 and k141_49_73 and k141_49_74 and k141_49_75).
Subsystem: UREA CYCLE

- H+ + NADH + O2 + Toluene → Benzyl alcohol + H2O + NAD+ in the cytosol. Toluene monooxygenase  pWW0 (EC 1.14.13, 1.14.13.), no gene assigned.
Subsystem: Aromatic Compounds Degradation, Toluene Pathway

- Zinc [extracellular space] → Zinc [cytosol]. Cation Diffusion Facilitator (Cdf) Tcdb:2.A.4.2.3, encoded by k141_39_43 or k141_43_73.
Subsystem: Channel-type facilitator